AGORA2 Staphylococcus aureus D30: Arginine and proline metabolism
Organism: Staphylococcus aureus D30
25 reactions and 28 genes.

- 5-Deoxyadenosine + H2O → 5-deoxyribose + Adenine in the cytosol. 5-deoxyadenosine nuclosidase, no gene assigned.
- N(2)-acetyl-L-ornithine + 2-Oxoglutarate ⇌ 2-acetamido-5-oxopentanoate + L-glutamate in the cytosol. acetylornithine transaminase (EC 2.6.1.11), encoded by 455227.3.199_7.peg or 455227.3.209_7.peg.
- N(2)-acetyl-L-ornithine + L-glutamate ⇌ N-acetyl-L-glutamate(2-) + Ornithine in the cytosol. ornithine transacetylase (EC 2.3.1.35), encoded by 455227.3.2384_17.peg.
- N-acetyl-L-glutamate(2-) + ATP → N-acetyl-L-gamma-glutamyl phosphate(3-) + ADP in the cytosol. acetylglutamate kinase (EC 2.7.2.8), encoded by 455227.3.198_19_1.peg.
- Ornithine → Ammonium + L-proline in the cytosol. ornithine cyclodeaminase (EC 4.3.1.12), encoded by 455227.3.1810.peg.
- NADP+ + L-proline ⇌ 1-Pyrroline-5-carboxylate + 2 H+ + NADPH in the cytosol. L-ProlineNADP+ 5-oxidoreductase (EC 1.5.1.2), encoded by SAD30_RS10220.
- NAD+ + L-proline → 1-Pyrroline-5-carboxylate + 2 H+ + NADH in the cytosol. L-ProlineNAD+ 5-Oxidoreductase (EC 1.5.1.2, 1.5.99.8), encoded by SAD30_RS10220.
- FAD + L-proline → 1-Pyrroline-5-carboxylate + FADH2 + H+ in the cytosol. Proline Dehydrogenase (EC 1.5.-.-, 1.5.99.8), encoded by SAD30_RS15980.
- 2-Oxoglutarate + Ornithine → L-Glutamate 5-semialdehyde + L-glutamate in the cytosol. ornithine transaminase (EC 2.6.1.13), encoded by SAD30_RS06390.
- S-Adenosyl-L-methionine + H+ → S-Adenosylmethioninamine + CO2 in the cytosol. Adenosylmethionine Decarboxylase (EC 4.1.1.50), no gene assigned.
- Allophanate + H2O + 3 H+ → 2 CO2 + 2 Ammonium in the cytosol. allophanate hydrolase (EC 3.5.1.54), encoded by (SAD30_RS06790 or SAD30_RS07925) and (SAD30_RS06795 or SAD30_RS07930).
- 4-Guanidinobutanamide + H2O → 4-Guanidinobutanoate + Ammonium in the cytosol. amidase (EC 3.5.1.4), encoded by SAD30_RS14665.
- H2O + 2-Phenylacetamide → Ammonium + phenylacetate in the cytosol. amidase (EC 3.5.1.4), encoded by SAD30_RS14665.
- Acetamide + H2O → Acetate + Ammonium in the cytosol. amidase (EC 3.5.1.4), encoded by SAD30_RS14665.
- Acrylamide + H2O → acrylate + Ammonium in the cytosol. amidase (EC 3.5.1.4), encoded by SAD30_RS14665.
- L-arginine + H2O → L-citrulline + Ammonium in the cytosol. Arginine deiminase (EC 3.5.3.6), encoded by SAD30_RS12195.
- L-arginine + H+ → agmatinium(2+) + CO2 in the cytosol. arginine decarboxylase (EC 4.1.1.19), encoded by SAD30_RS14345.
- agmatinium(2+) + H2O → Putrescine + Urea in the cytosol. agmatinase (EC 3.5.3.11), no gene assigned.
- H2O + 2 H+ + Urea → CO2 + 2 Ammonium in the cytosol. urease (EC 3.5.1.5), encoded by (SAD30_RS07725 and SAD30_RS07720 and SAD30_RS07730) or (SAD30_RS07735 and SAD30_RS07745 and SAD30_RS02775 and SAD30_RS07740).
- ATP + CO2 + Ammonium ⇌ ADP + Carbamoyl phosphate + 2 H+ in the cytosol. Carbamate kinase (EC 2.7.2.2), encoded by SAD30_RS08630 or SAD30_RS12210.
- 2-Oxoglutarate + erythro-4-hydroxy-L-glutamate(1-) → 4-hydroxy-2-oxoglutarate(2-) + L-glutamate in the cytosol. L-Erythro-4-Hydroxyglutamate:2-Oxoglutarate Aminotransferase (EC 2.6.1.1), encoded by SAD30_RS04780 or SAD30_RS13335.
- 5-Methylthioadenosine + H2O → 5-Methylthio-D-ribose + Adenine in the cytosol. methylthioadenosine nucleosidase (EC 3.2.2.16), encoded by SAD30_RS02805 and SAD30_RS02805.
- L-arginine + H+ + NADPH + O2 → H2O + NADP+ + N-(omega)-Hydroxyarginine in the cytosol. Nitric Oxide Synthase (Intermediate Forming) (EC 1.14.13.39), encoded by SAD30_RS14310.
- NADPH + 2 N-(omega)-Hydroxyarginine + 2 O2 → 2 L-citrulline + 2 H2O + H+ + NADP+ + 2 Nitric oxide in the cytosol. N-(omega)-Hydroxyarginine,NADPH:oxygen oxidoreductase (nitric-oxide-forming) (EC 1.14.13.165), encoded by SAD30_RS14310.
- trans-4-hydroxy-L-proline + FAD ⇌ L-1-Pyrroline-3-hydroxy-5-carboxylate + FADH2 + H+ in the cytosol. Proline dehydrogenase (trans-4-Hydroxy-L-proline) (EC 1.5.99.8), encoded by SAD30_RS15980.